SRR9219958.asm1 (Gibbons-Lab/2021_microbiome_course_data): Reactions with no subsystem
Organism: an organism or community that the file does not name
44 reactions and 32 genes.

- NADH + Phenylacetaldehyde <=> NAD+ + Phenylethyl alcohol in the cytosol. Aryl alcohol dehydrogenase, no gene assigned.
- 3'-Phosphoadenylylselenate + Reduced thioredoxin => 2 H+ + Adenosine 3',5'-bisphosphate + Selenite + Oxidized thioredoxin in the cytosol. Phosphoadenylyl selenate reductase  thioredoxin, encoded by k141_35_48.
- 5-amino-1-(5-phospho-D-ribosyl)imidazole + ATP + CO2 + H2O => 5-Carboxyamino-1-(5-phospho-D-ribosyl)imidazole + ADP + 2 H+ + Phosphate in the cytosol. Phosphoribosylaminoimidazole carboxylase, encoded by k141_74_73.
- 5-Carboxyamino-1-(5-phospho-D-ribosyl)imidazole => 5-amino-1-(5-phospho-D-ribosyl)imidazole-4-carboxylate in the cytosol. Phosphoribosylaminoimidazole carboxymutase, encoded by k141_74_74.
- Chorismate + Ammonia => Anthranilate + H2O + Pyruvate in the cytosol. Anthranilate synthase (NH3), encoded by k141_133_22 and k141_133_23.
- 2 H+ + Pyruvate + Thiamine diphosphate => 2-(alpha-Hydroxyethyl)thiamine diphosphate + CO2 in the cytosol. Pyruvate acetaldehydetransferase (decarboxylating), encoded by k141_21_9.
- 2-(alpha-Hydroxyethyl)thiamine diphosphate + 2-Oxobutanoate => (S)-2-Aceto-2-hydroxybutanoate + H+ + Thiamine diphosphate in the cytosol. 2-aceto-2-hydroxybutanoate synthase, encoded by k141_21_9.
- 2-(alpha-Hydroxyethyl)thiamine diphosphate <=> Acetaldehyde + Thiamine diphosphate in the cytosol. PDC, no gene assigned.
- 0.000223 10-Formyltetrahydrofolate + 0.513689 L-Alanine + 0.000223 S-Adenosyl-L-methionine + 0.295792 L-Arginine + 0.241055 L-Asparagine + 0.241055 L-Aspartate + 54.1248 ATP + 0.005205 Calcium + 0.005205 Chloride + 0.000576 CoA + 0.0001 Co2+ + 0.133508 CTP + 0.000709 Copper + 0.09158 L-Cysteine + 0.026166 DATP + 0.027017 DCTP + 0.027017 DGTP + 0.026166 DTTP + 0.000223 FAD + 0.006715 Fe2+ + 0.007808 Iron (Fe3+) + 0.26316 L-Glutamine + 0.26316 L-Glutamate + 0.612638 Glycine + 0.215096 GTP + 48.6015 H2O + 0.094738 L-Histidine + 0.290529 L-Isoleucine + 0.195193 Potassium + 0.450531 L-Leucine + 0.343161 L-Lysine + 0.153686 L-Methionine + 0.008675 Magnesium + 0.000223 5,10-Methylenetetrahydrofolate + 0.000691 Manganese + 0.0001 Menaquinol 8 + 0.001831 NAD+ + 0.000447 NADP+ + 0.185265 L-Phenylalanine + 0.221055 L-Proline + 0.000223 Pyridoxal 5'-phosphate + 0.000223 Riboflavin C17H20N4O6 + 0.215792 L-Serine + 0.004338 Sulfate + 0.000223 5,6,7,8-Tetrahydrofolate + 0.000223 Thiamine diphosphate + 0.253687 L-Threonine + 0.056843 L-Tryptophan + 0.137896 L-Tyrosine + 0.1 Undecaprenyl-diphospho-N-acetylmuramoyl-(N-acetylglucosamine)-L-ala-D-glu-meso-2,6-diaminopimeloyl-D-ala-D-ala + 0.144104 UTP + 0.423162 L-Valine + 0.000341 Zinc => 53.95 ADP + 53.95 H+ + 53.9457 Phosphate + 0.773903 Diphosphate in the cytosol. Biomass reaction, no gene assigned.
- 2-(alpha-Hydroxyethyl)thiamine diphosphate + Pyruvate => (S)-2-Acetolactate + H+ + Thiamine diphosphate in the cytosol. Acetolactate synthase, encoded by k141_21_9.
- L-Arginine + H2O => L-Citrulline + H+ + Ammonia in the cytosol. Arginine deiminase, encoded by k141_96_37.
- L-Aspartate + H2O + O2 => Hydrogen peroxide + H+ + Ammonia + Oxaloacetate in the cytosol. L-aspartate oxidase (deaminating; oxaloacetate), encoded by k141_17_39.
- ATP + CO2 + Ammonia => ADP + Carbamoyl phosphate + H+ in the cytosol. Carbamate kinase, encoded by k141_96_35.
- ATP + Ammonia + UTP => ADP + CTP + H+ + Phosphate in the cytosol. CTP synthase (NH3), encoded by k141_79_9.
- L-Cysteine + H+ + NADPH => L-Alanine + Hydrogen sulfide + NADP+ in the cytosol. Cysteine lyase (nadph), encoded by k141_13_10. MetaNetX MNXR97005.
- DCMP + H2O => DUMP + Ammonia in the cytosol. DCMP deaminase, encoded by k141_74_34.
- Dihydromonapterin + H+ + NADH => NAD+ + Tetrahydromonapterin in the cytosol. Dihydromonapterin reductase, encoded by k141_83_3.
- 1,4-Dihydroxy-2-naphthoate + NAD+ + All-trans-Octaprenyl diphosphate => 2-Demethylmenaquinone 8 + CO2 + NADH + Diphosphate in the cytosol. 1 4 dihydroxy 2 naphthoate octaprenyltransferase, encoded by k141_171_23.
- N2-Formyl-N1-(5-phospho-D-ribosyl)glycinamide + 2 H+ + 5,6,7,8-Tetrahydrofolate => N1-(5-Phospho-D-ribosyl)glycinamide + H2O + 5,10-Methenyltetrahydrofolate in the cytosol. FGFT, encoded by k141_74_64.
- Fumarate + H+ + NADH => NAD+ + Succinate in the cytosol. Fumarate reductase NADH, encoded by k141_113_16.
- D-Galactose <=> Alpha D galactose in the cytosol. Aldose 1 epimerase, encoded by k141_177_21.
- Alpha D galactose + ATP => ADP + Alpha-D-Galactose 1-phosphate + H+ in the cytosol. Galactokinase, encoded by k141_177_22.
- ATP + L-Glutamate + Ammonia => ADP + L-Glutamine + Phosphate in the cytosol. Glutamine synthetase, encoded by k141_79_8.
- ATP + L-Glutamate + TRNA (Glu) => AMP + L-Glutamyl-tRNA(Glu) + Diphosphate in the cytosol. Glutamyl tRNA synthetase, encoded by k141_101_6.
- Glutaredoxin (oxidized) + 2 Reduced glutathione => Glutaredoxin (reduced) + Oxidized glutathione in the cytosol. Glutaredoxin reductase (EC 1.8.4.2), no gene assigned. MetaNetX MNXR100431.
- H+ + Bicarbonate <=> Carbonic acid in the cytosol. Carboxylic acid dissociation, spontaneous (no gene). MetaNetX MNXR138494.
- H+ + L-Malate => CO2 + L-Lactate in the cytosol. Malolactic enzyme, encoded by k141_35_67.
- Hydrogen peroxide + H+ + NADH => 2 H2O + NAD+ in the cytosol. NADH peroxidase (EC 1.11.1.1), encoded by k141_70_47 or (k141_12_56 and k141_12_57). Rhea 18509, 18510; KEGG R00090; MetaNetX MNXR101879.
- H+ + NADH + O2 => Hydrogen peroxide + NAD+ in the cytosol. NADH oxidase (EC 1.6.3.1, 1.6.3.3), encoded by k141_100_6 or k141_178_22 or k141_70_47. Rhea 11264, 11265; KEGG R07171; MetaNetX MNXR102010.
- Farnesyl diphosphate + 4 Isopentenyl diphosphate => All-trans-Heptaprenyl diphosphate + 4 Diphosphate in the cytosol. Prenyl transferase, encoded by k141_171_17.
- GTP + Thymidine => DTMP + GDP + H+ in the cytosol. Thymidine kinase GTPThymidine, encoded by k141_165_53.
- C'-(3-Indolyl)-glycerol 3-phosphate => Glyceraldehyde 3-phosphate + Indole in the cytosol. Tryptophan synthase, encoded by k141_133_17 and k141_133_18.
- Indole + L-Serine <=> H2O + L-Tryptophan in the cytosol. Tryptophan synthase, encoded by k141_133_17 and k141_133_18.
- Indolepyruvate + L-Phenylalanine <=> Phenylpyruvate + L-Tryptophan in the cytosol. Aromatic amino acid aminotransferase phenylalanine, encoded by k141_140_15.
- 4-Methyl-2-oxopentanoate + L-Phenylalanine <=> L-Leucine + Phenylpyruvate in the cytosol. Aromatic amino acid aminotransferase phenylalanine, encoded by k141_140_15.
- 4-Methyl-2-oxopentanoate + L-Tryptophan <=> Indolepyruvate + L-Leucine in the cytosol. Aromatic amino acid aminotransferase tryptophan, encoded by k141_140_15.
- (S)-3-Methyl-2-oxopentanoate + L-Tryptophan <=> L-Isoleucine + Indolepyruvate in the cytosol. Aromatic amino acid aminotransferase tryptophan, encoded by k141_140_15.
- (S)-3-Methyl-2-oxopentanoate + L-Phenylalanine <=> L-Isoleucine + Phenylpyruvate in the cytosol. Aromatic amino acid aminotransferase phenylalanine, encoded by k141_140_15.
- (S)-3-Methyl-2-oxopentanoate + L-Tyrosine <=> 3-(4-Hydroxyphenyl)pyruvate + L-Isoleucine in the cytosol. Aromatic amino acid aminotransferase tyrosine, encoded by k141_140_15.
- 4-Methyl-2-oxopentanoate + L-Tyrosine <=> 3-(4-Hydroxyphenyl)pyruvate + L-Leucine in the cytosol. Aromatic amino acid aminotransferase tyrosine, encoded by k141_140_15.
- Phenylpyruvate + L-Tyrosine <=> 3-(4-Hydroxyphenyl)pyruvate + L-Phenylalanine in the cytosol. Aromatic amino acid aminotransferase tyrosine, encoded by k141_140_15.
- Indolepyruvate + L-Tyrosine <=> 3-(4-Hydroxyphenyl)pyruvate + L-Tryptophan in the cytosol. Aromatic amino acid aminotransferase tyrosine, encoded by k141_140_15.
- O2 + L-Phenylalanine => CO2 + H2O + 2 Phenylacetamide in the cytosol. L-phenylalanine oxidoreductase (decarboxylating), no gene assigned.
- H2O + 2 Phenylacetamide => H+ + Ammonia + Phenylacetic acid in the cytosol. Amidase, encoded by k141_12_36.

Genes: k141_21_9, k141_35_48, k141_74_73, k141_74_74, k141_12_36, k141_133_22, k141_133_23, k141_96_37, k141_17_39, k141_96_35, k141_79_9, k141_13_10, k141_74_34, k141_83_3, k141_171_23, k141_74_64, k141_113_16, k141_177_22, k141_177_21, k141_79_8, k141_101_6, k141_35_67, k141_70_47, k141_12_56, k141_12_57, k141_100_6, k141_178_22, k141_171_17, k141_165_53, k141_133_17, k141_133_18, k141_140_15